Akkermansia muciniphila ATCC BAA 835 (maitevs/proyecto_redes): Inorganic Ion Transport and Metabolism
Organism: Akkermansia muciniphila
8 reactions.
The model file names no subsystems; reactions are grouped by the subsystem or pathway that their identifiers have in BiGG, VMH, KEGG or MetaCyc, so a group may be only a fragment of its pathway.

1. Iron (II) transport via ABC system, periplasmatic
   ATP-energy [cytosol] + Fe2+ [periplasm] + Water [cytosol] → ADP [cytosol] + Fe2+ [cytosol] + Proton [cytosol] + Hydrogenphosphate [cytosol]

2. Iron (III) transport via ABC system, periplasmatic, EC 3.6.3.30
   ATP-energy [cytosol] + Fe3+ [periplasm] + Water [cytosol] → ADP [cytosol] + Fe3+ [cytosol] + Proton [cytosol] + Hydrogenphosphate [cytosol]

3. Mercury (Hg+2) ABC transporter, periplasmatic
   ATP-energy [cytosol] + Water [cytosol] + Hg2+ [cytosol] → ADP [cytosol] + Proton [cytosol] + Hg2+ [periplasm] + Hydrogenphosphate [cytosol]

4. Potassium proton antiporter irreversible, periplasmatic
   Proton [periplasm] + Potassium [cytosol] → Proton [cytosol] + Potassium [periplasm]

5. Sulfate transport in via proton symport, periplasmatic
   Proton [periplasm] + Sulfate [periplasm] ⇌ Proton [cytosol] + Sulfate [cytosol]

6. Zinc transport via ABC system, periplasmatic, EC 3.6.3.5
   ATP-energy [cytosol] + Water [cytosol] + Zinc [periplasm] → ADP [cytosol] + Proton [cytosol] + Hydrogenphosphate [cytosol] + Zinc [cytosol]

7. Ferrichrome transport via ABC module, periplasmatic, EC 3.6.3.34
   ATP-energy [cytosol] + Ferrichrome [periplasm] + Water [cytosol] → ADP [cytosol] + Ferrichrome [cytosol] + Proton [cytosol] + Hydrogenphosphate [cytosol]

8. O2 Transport (Diffusion), periplasmatic
   O2 [periplasm] ⇌ O2 [cytosol]